AGORA2 Acinetobacter baumannii NIPH 335: Inositol phosphate metabolism
Organism: Acinetobacter baumannii NIPH 335
3 reactions and 1 gene.

1. Myo-Inositol 1-Phosphatase (MI1PP), EC 3.1.3.25
   H2O + 1D-myo-inositol 1-phosphate(2-) -> myo-inositol + phosphate  (cytosol)
   Genes: F920_RS06425
   Rhea 27673; KEGG R01185; MetaNetX MNXR101570

2. Myo-Inositol 3-Phosphatase (MI3PP), EC 3.1.3.25
   H2O + 1D-myo-inositol 3-phosphate(2-) -> myo-inositol + phosphate  (cytosol)
   Genes: F920_RS06425
   Rhea 30742; KEGG R01187; MetaNetX MNXR101574

3. Myo-Inositol 4-Phosphatase (MI4PP), EC 3.1.3.25
   H2O + 1D-myo-inositol 4-phosphate(2-) -> myo-inositol + phosphate  (cytosol)
   Genes: F920_RS06425
   Rhea 30738; KEGG R01186; MetaNetX MNXR101579